Reactions with no subsystem in an organism or community that the file does not name (part 87 of 174)
Subsystem of irreversible_cochliobolus_maize_leaf_community (niazchebuet/mazie_CH), a genome-scale metabolic model of an organism or community that the file does not name. It holds 3767 reactions and 3447 genes.

1840. MR00507[q]
   (9Z)-Octadecenoic Acid + S-Adenosyl-L-Methionine -> Dihydrosterculic-Acid + H+ + Adenosyl-Homo-Cys  (q)
   Genes: GRMZM2G325606 or GRMZM2G469939 or GRMZM2G325606 or GRMZM2G469839 or GRMZM2G325606 or GRMZM2G005886 or GRMZM2G325606 or GRMZM2G424075 or GRMZM2G325606 or GRMZM2G126682 or GRMZM2G325606 or GRMZM2G060886 or GRMZM2G325606 or smt1 or GRMZM2G325606 or GRMZM2G351672 or GRMZM2G325606 or GRMZM2G351145 or GRMZM2G325606 or GRMZM2G014789 or GRMZM2G325606 or GRMZM2G170400 or GRMZM2G325606 or AC210013.4_FGP003 or GRMZM2G325606 or GRMZM5G836683 or GRMZM2G325606 or GRMZM2G026258 or GRMZM2G325606 or GRMZM2G035213 or GRMZM2G325606 or GRMZM2G033544 or GRMZM2G325606 or GRMZM2G122296 or GRMZM2G325606 or GRMZM2G178917 or GRMZM2G325606 or GRMZM2G075701 or GRMZM2G325606 or GRMZM2G079805 or GRMZM2G325606 or GRMZM2G428673 or GRMZM2G469939 or GRMZM2G469839 or GRMZM2G469939 or GRMZM2G005886 or GRMZM2G469939 or GRMZM2G424075 or GRMZM2G469939 or GRMZM2G126682 or GRMZM2G469939 or GRMZM2G060886 or GRMZM2G469939 or smt1 or GRMZM2G469939 or GRMZM2G351672 or GRMZM2G469939 or GRMZM2G351145 or GRMZM2G469939 or GRMZM2G014789 or GRMZM2G469939 or GRMZM2G170400 or GRMZM2G469939 or AC210013.4_FGP003 or GRMZM2G469939 or GRMZM5G836683 or GRMZM2G469939 or GRMZM2G026258 or GRMZM2G469939 or GRMZM2G035213 or GRMZM2G469939 or GRMZM2G033544 or GRMZM2G469939 or GRMZM2G122296 or GRMZM2G469939 or GRMZM2G178917 or GRMZM2G469939 or GRMZM2G075701 or GRMZM2G469939 or GRMZM2G079805 or GRMZM2G469939 or GRMZM2G428673 or GRMZM2G469839 or GRMZM2G005886 or GRMZM2G469839 or GRMZM2G424075 or GRMZM2G469839 or GRMZM2G126682 or GRMZM2G469839 or GRMZM2G060886 or GRMZM2G469839 or smt1 or GRMZM2G469839 or GRMZM2G351672 or GRMZM2G469839 or GRMZM2G351145 or GRMZM2G469839 or GRMZM2G014789 or GRMZM2G469839 or GRMZM2G170400 or GRMZM2G469839 or AC210013.4_FGP003 or GRMZM2G469839 or GRMZM5G836683 or GRMZM2G469839 or GRMZM2G026258 or GRMZM2G469839 or GRMZM2G035213 or GRMZM2G469839 or GRMZM2G033544 or GRMZM2G469839 or GRMZM2G122296 or GRMZM2G469839 or GRMZM2G178917 or GRMZM2G469839 or GRMZM2G075701 or GRMZM2G469839 or GRMZM2G079805 or GRMZM2G469839 or GRMZM2G428673 or GRMZM2G005886 or GRMZM2G424075 or GRMZM2G005886 or GRMZM2G126682 or GRMZM2G005886 or GRMZM2G060886 or GRMZM2G005886 or smt1 or GRMZM2G005886 or GRMZM2G351672 or GRMZM2G005886 or GRMZM2G351145 or GRMZM2G005886 or GRMZM2G014789 or GRMZM2G005886 or GRMZM2G170400 or GRMZM2G005886 or AC210013.4_FGP003 or GRMZM2G005886 or GRMZM5G836683 or GRMZM2G005886 or GRMZM2G026258 or GRMZM2G005886 or GRMZM2G035213 or GRMZM2G005886 or GRMZM2G033544 or GRMZM2G005886 or GRMZM2G122296 or GRMZM2G005886 or GRMZM2G178917 or GRMZM2G005886 or GRMZM2G075701 or GRMZM2G005886 or GRMZM2G079805 or GRMZM2G005886 or GRMZM2G428673 or GRMZM2G424075 or GRMZM2G126682 or GRMZM2G424075 or GRMZM2G060886 or GRMZM2G424075 or smt1 or GRMZM2G424075 or GRMZM2G351672 or GRMZM2G424075 or GRMZM2G351145 or GRMZM2G424075 or GRMZM2G014789 or GRMZM2G424075 or GRMZM2G170400 or GRMZM2G424075 or AC210013.4_FGP003 or GRMZM2G424075 or GRMZM5G836683 or GRMZM2G424075 or GRMZM2G026258 or GRMZM2G424075 or GRMZM2G035213 or GRMZM2G424075 or GRMZM2G033544 or GRMZM2G424075 or GRMZM2G122296 or GRMZM2G424075 or GRMZM2G178917 or GRMZM2G424075 or GRMZM2G075701 or GRMZM2G424075 or GRMZM2G079805 or GRMZM2G424075 or GRMZM2G428673 or GRMZM2G126682 or GRMZM2G060886 or GRMZM2G126682 or smt1 or GRMZM2G126682 or GRMZM2G351672 or GRMZM2G126682 or GRMZM2G351145 or GRMZM2G126682 or GRMZM2G014789 or GRMZM2G126682 or GRMZM2G170400 or GRMZM2G126682 or AC210013.4_FGP003 or GRMZM2G126682 or GRMZM5G836683 or GRMZM2G126682 or GRMZM2G026258 or GRMZM2G126682 or GRMZM2G035213 or GRMZM2G126682 or GRMZM2G033544 or GRMZM2G126682 or GRMZM2G122296 or GRMZM2G126682 or GRMZM2G178917 or GRMZM2G126682 or GRMZM2G075701 or GRMZM2G126682 or GRMZM2G079805 or GRMZM2G126682 or GRMZM2G428673 or GRMZM2G060886 or smt1 or GRMZM2G060886 or GRMZM2G351672 or GRMZM2G060886 or GRMZM2G351145 or GRMZM2G060886 or GRMZM2G014789 or GRMZM2G060886 or GRMZM2G170400 or GRMZM2G060886 or AC210013.4_FGP003 or GRMZM2G060886 or GRMZM5G836683 or GRMZM2G060886 or GRMZM2G026258 or GRMZM2G060886 or GRMZM2G035213 or GRMZM2G060886 or GRMZM2G033544 or GRMZM2G060886 or GRMZM2G122296 or GRMZM2G060886 or GRMZM2G178917 or GRMZM2G060886 or GRMZM2G075701 or GRMZM2G060886 or GRMZM2G079805 or GRMZM2G060886 or GRMZM2G428673 or smt1 or GRMZM2G351672 or smt1 or GRMZM2G351145 or smt1 or GRMZM2G014789 or smt1 or GRMZM2G170400 or smt1 or AC210013.4_FGP003 or smt1 or GRMZM5G836683 or smt1 or GRMZM2G026258 or smt1 or GRMZM2G035213 or smt1 or GRMZM2G033544 or smt1 or GRMZM2G122296 or smt1 or GRMZM2G178917 or smt1 or GRMZM2G075701 or smt1 or GRMZM2G079805 or smt1 or GRMZM2G428673 or GRMZM2G351672 or GRMZM2G351145 or GRMZM2G351672 or GRMZM2G014789 or GRMZM2G351672 or GRMZM2G170400 or GRMZM2G351672 or AC210013.4_FGP003 or GRMZM2G351672 or GRMZM5G836683 or GRMZM2G351672 or GRMZM2G026258 or GRMZM2G351672 or GRMZM2G035213 or GRMZM2G351672 or GRMZM2G033544 or GRMZM2G351672 or GRMZM2G122296 or GRMZM2G351672 or GRMZM2G178917 or GRMZM2G351672 or GRMZM2G075701 or GRMZM2G351672 or GRMZM2G079805 or GRMZM2G351672 or GRMZM2G428673 or GRMZM2G351145 or GRMZM2G014789 or GRMZM2G351145 or GRMZM2G170400 or GRMZM2G351145 or AC210013.4_FGP003 or GRMZM2G351145 or GRMZM5G836683 or GRMZM2G351145 or GRMZM2G026258 or GRMZM2G351145 or GRMZM2G035213 or GRMZM2G351145 or GRMZM2G033544 or GRMZM2G351145 or GRMZM2G122296 or GRMZM2G351145 or GRMZM2G178917 or GRMZM2G351145 or GRMZM2G075701 or GRMZM2G351145 or GRMZM2G079805 or GRMZM2G351145 or GRMZM2G428673 or GRMZM2G014789 or GRMZM2G170400 or GRMZM2G014789 or AC210013.4_FGP003 or GRMZM2G014789 or GRMZM5G836683 or GRMZM2G014789 or GRMZM2G026258 or GRMZM2G014789 or GRMZM2G035213 or GRMZM2G014789 or GRMZM2G033544 or GRMZM2G014789 or GRMZM2G122296 or GRMZM2G014789 or GRMZM2G178917 or GRMZM2G014789 or GRMZM2G075701 or GRMZM2G014789 or GRMZM2G079805 or GRMZM2G014789 or GRMZM2G428673 or GRMZM2G170400 or AC210013.4_FGP003 or GRMZM2G170400 or GRMZM5G836683 or GRMZM2G170400 or GRMZM2G026258 or GRMZM2G170400 or GRMZM2G035213 or GRMZM2G170400 or GRMZM2G033544 or GRMZM2G170400 or GRMZM2G122296 or GRMZM2G170400 or GRMZM2G178917 or GRMZM2G170400 or GRMZM2G075701 or GRMZM2G170400 or GRMZM2G079805 or GRMZM2G170400 or GRMZM2G428673 or AC210013.4_FGP003 or GRMZM5G836683 or AC210013.4_FGP003 or GRMZM2G026258 or AC210013.4_FGP003 or GRMZM2G035213 or AC210013.4_FGP003 or GRMZM2G033544 or AC210013.4_FGP003 or GRMZM2G122296 or AC210013.4_FGP003 or GRMZM2G178917 or AC210013.4_FGP003 or GRMZM2G075701 or AC210013.4_FGP003 or GRMZM2G079805 or AC210013.4_FGP003 or GRMZM2G428673 or GRMZM5G836683 or GRMZM2G026258 or GRMZM5G836683 or GRMZM2G035213 or GRMZM5G836683 or GRMZM2G033544 or GRMZM5G836683 or GRMZM2G122296 or GRMZM5G836683 or GRMZM2G178917 or GRMZM5G836683 or GRMZM2G075701 or GRMZM5G836683 or GRMZM2G079805 or GRMZM5G836683 or GRMZM2G428673 or GRMZM2G026258 or GRMZM2G035213 or GRMZM2G026258 or GRMZM2G033544 or GRMZM2G026258 or GRMZM2G122296 or GRMZM2G026258 or GRMZM2G178917 or GRMZM2G026258 or GRMZM2G075701 or GRMZM2G026258 or GRMZM2G079805 or GRMZM2G026258 or GRMZM2G428673 or GRMZM2G035213 or GRMZM2G033544 or GRMZM2G035213 or GRMZM2G122296 or GRMZM2G035213 or GRMZM2G178917 or GRMZM2G035213 or GRMZM2G075701 or GRMZM2G035213 or GRMZM2G079805 or GRMZM2G035213 or GRMZM2G428673 or GRMZM2G033544 or GRMZM2G122296 or GRMZM2G033544 or GRMZM2G178917 or GRMZM2G033544 or GRMZM2G075701 or GRMZM2G033544 or GRMZM2G079805 or GRMZM2G033544 or GRMZM2G428673 or GRMZM2G122296 or GRMZM2G178917 or GRMZM2G122296 or GRMZM2G075701 or GRMZM2G122296 or GRMZM2G079805 or GRMZM2G122296 or GRMZM2G428673 or GRMZM2G178917 or GRMZM2G075701 or GRMZM2G178917 or GRMZM2G079805 or GRMZM2G178917 or GRMZM2G428673 or GRMZM2G075701 or GRMZM2G079805 or GRMZM2G075701 or GRMZM2G428673 or GRMZM2G079805 or GRMZM2G428673

1841. (rev) (MR00474[q]_REV)
   Adenosyl-Homo-Cys + N-Methyl-B-Alanine + H+ -> S-Adenosyl-L-Methionine + B-Alanine  (q)
   Genes: ss1 or GRMZM2G140179 or ss1 or GRMZM2G043980 or ss1 or GRMZM2G092497 or ss1 or GRMZM2G113400 or ss1 or GRMZM2G000124 or ss1 or GRMZM2G340447 or ss1 or GRMZM2G111224 or ss1 or GRMZM2G434696 or ss1 or GRMZM2G113640 or ss1 or GRMZM2G099630 or ss1 or GRMZM2G149865 or ss1 or GRMZM2G454789 or ss1 or GRMZM2G158170 or ss1 or GRMZM2G137366 or ss1 or GRMZM2G180458 or ss1 or GRMZM2G145008 or ss1 or GRMZM2G524711 or ss1 or GRMZM2G074208 or ss1 or GRMZM5G846399 or ss1 or GRMZM2G116526 or ss1 or GRMZM2G016546 or GRMZM2G140179 or GRMZM2G043980 or GRMZM2G140179 or GRMZM2G092497 or GRMZM2G140179 or GRMZM2G113400 or GRMZM2G140179 or GRMZM2G000124 or GRMZM2G140179 or GRMZM2G340447 or GRMZM2G140179 or GRMZM2G111224 or GRMZM2G140179 or GRMZM2G434696 or GRMZM2G140179 or GRMZM2G113640 or GRMZM2G140179 or GRMZM2G099630 or GRMZM2G140179 or GRMZM2G149865 or GRMZM2G140179 or GRMZM2G454789 or GRMZM2G140179 or GRMZM2G158170 or GRMZM2G140179 or GRMZM2G137366 or GRMZM2G140179 or GRMZM2G180458 or GRMZM2G140179 or GRMZM2G145008 or GRMZM2G140179 or GRMZM2G524711 or GRMZM2G140179 or GRMZM2G074208 or GRMZM2G140179 or GRMZM5G846399 or GRMZM2G140179 or GRMZM2G116526 or GRMZM2G140179 or GRMZM2G016546 or GRMZM2G043980 or GRMZM2G092497 or GRMZM2G043980 or GRMZM2G113400 or GRMZM2G043980 or GRMZM2G000124 or GRMZM2G043980 or GRMZM2G340447 or GRMZM2G043980 or GRMZM2G111224 or GRMZM2G043980 or GRMZM2G434696 or GRMZM2G043980 or GRMZM2G113640 or GRMZM2G043980 or GRMZM2G099630 or GRMZM2G043980 or GRMZM2G149865 or GRMZM2G043980 or GRMZM2G454789 or GRMZM2G043980 or GRMZM2G158170 or GRMZM2G043980 or GRMZM2G137366 or GRMZM2G043980 or GRMZM2G180458 or GRMZM2G043980 or GRMZM2G145008 or GRMZM2G043980 or GRMZM2G524711 or GRMZM2G043980 or GRMZM2G074208 or GRMZM2G043980 or GRMZM5G846399 or GRMZM2G043980 or GRMZM2G116526 or GRMZM2G043980 or GRMZM2G016546 or GRMZM2G092497 or GRMZM2G113400 or GRMZM2G092497 or GRMZM2G000124 or GRMZM2G092497 or GRMZM2G340447 or GRMZM2G092497 or GRMZM2G111224 or GRMZM2G092497 or GRMZM2G434696 or GRMZM2G092497 or GRMZM2G113640 or GRMZM2G092497 or GRMZM2G099630 or GRMZM2G092497 or GRMZM2G149865 or GRMZM2G092497 or GRMZM2G454789 or GRMZM2G092497 or GRMZM2G158170 or GRMZM2G092497 or GRMZM2G137366 or GRMZM2G092497 or GRMZM2G180458 or GRMZM2G092497 or GRMZM2G145008 or GRMZM2G092497 or GRMZM2G524711 or GRMZM2G092497 or GRMZM2G074208 or GRMZM2G092497 or GRMZM5G846399 or GRMZM2G092497 or GRMZM2G116526 or GRMZM2G092497 or GRMZM2G016546 or GRMZM2G113400 or GRMZM2G000124 or GRMZM2G113400 or GRMZM2G340447 or GRMZM2G113400 or GRMZM2G111224 or GRMZM2G113400 or GRMZM2G434696 or GRMZM2G113400 or GRMZM2G113640 or GRMZM2G113400 or GRMZM2G099630 or GRMZM2G113400 or GRMZM2G149865 or GRMZM2G113400 or GRMZM2G454789 or GRMZM2G113400 or GRMZM2G158170 or GRMZM2G113400 or GRMZM2G137366 or GRMZM2G113400 or GRMZM2G180458 or GRMZM2G113400 or GRMZM2G145008 or GRMZM2G113400 or GRMZM2G524711 or GRMZM2G113400 or GRMZM2G074208 or GRMZM2G113400 or GRMZM5G846399 or GRMZM2G113400 or GRMZM2G116526 or GRMZM2G113400 or GRMZM2G016546 or GRMZM2G000124 or GRMZM2G340447 or GRMZM2G000124 or GRMZM2G111224 or GRMZM2G000124 or GRMZM2G434696 or GRMZM2G000124 or GRMZM2G113640 or GRMZM2G000124 or GRMZM2G099630 or GRMZM2G000124 or GRMZM2G149865 or GRMZM2G000124 or GRMZM2G454789 or GRMZM2G000124 or GRMZM2G158170 or GRMZM2G000124 or GRMZM2G137366 or GRMZM2G000124 or GRMZM2G180458 or GRMZM2G000124 or GRMZM2G145008 or GRMZM2G000124 or GRMZM2G524711 or GRMZM2G000124 or GRMZM2G074208 or GRMZM2G000124 or GRMZM5G846399 or GRMZM2G000124 or GRMZM2G116526 or GRMZM2G000124 or GRMZM2G016546 or GRMZM2G340447 or GRMZM2G111224 or GRMZM2G340447 or GRMZM2G434696 or GRMZM2G340447 or GRMZM2G113640 or GRMZM2G340447 or GRMZM2G099630 or GRMZM2G340447 or GRMZM2G149865 or GRMZM2G340447 or GRMZM2G454789 or GRMZM2G340447 or GRMZM2G158170 or GRMZM2G340447 or GRMZM2G137366 or GRMZM2G340447 or GRMZM2G180458 or GRMZM2G340447 or GRMZM2G145008 or GRMZM2G340447 or GRMZM2G524711 or GRMZM2G340447 or GRMZM2G074208 or GRMZM2G340447 or GRMZM5G846399 or GRMZM2G340447 or GRMZM2G116526 or GRMZM2G340447 or GRMZM2G016546 or GRMZM2G111224 or GRMZM2G434696 or GRMZM2G111224 or GRMZM2G113640 or GRMZM2G111224 or GRMZM2G099630 or GRMZM2G111224 or GRMZM2G149865 or GRMZM2G111224 or GRMZM2G454789 or GRMZM2G111224 or GRMZM2G158170 or GRMZM2G111224 or GRMZM2G137366 or GRMZM2G111224 or GRMZM2G180458 or GRMZM2G111224 or GRMZM2G145008 or GRMZM2G111224 or GRMZM2G524711 or GRMZM2G111224 or GRMZM2G074208 or GRMZM2G111224 or GRMZM5G846399 or GRMZM2G111224 or GRMZM2G116526 or GRMZM2G111224 or GRMZM2G016546 or GRMZM2G434696 or GRMZM2G113640 or GRMZM2G434696 or GRMZM2G099630 or GRMZM2G434696 or GRMZM2G149865 or GRMZM2G434696 or GRMZM2G454789 or GRMZM2G434696 or GRMZM2G158170 or GRMZM2G434696 or GRMZM2G137366 or GRMZM2G434696 or GRMZM2G180458 or GRMZM2G434696 or GRMZM2G145008 or GRMZM2G434696 or GRMZM2G524711 or GRMZM2G434696 or GRMZM2G074208 or GRMZM2G434696 or GRMZM5G846399 or GRMZM2G434696 or GRMZM2G116526 or GRMZM2G434696 or GRMZM2G016546 or GRMZM2G113640 or GRMZM2G099630 or GRMZM2G113640 or GRMZM2G149865 or GRMZM2G113640 or GRMZM2G454789 or GRMZM2G113640 or GRMZM2G158170 or GRMZM2G113640 or GRMZM2G137366 or GRMZM2G113640 or GRMZM2G180458 or GRMZM2G113640 or GRMZM2G145008 or GRMZM2G113640 or GRMZM2G524711 or GRMZM2G113640 or GRMZM2G074208 or GRMZM2G113640 or GRMZM5G846399 or GRMZM2G113640 or GRMZM2G116526 or GRMZM2G113640 or GRMZM2G016546 or GRMZM2G099630 or GRMZM2G149865 or GRMZM2G099630 or GRMZM2G454789 or GRMZM2G099630 or GRMZM2G158170 or GRMZM2G099630 or GRMZM2G137366 or GRMZM2G099630 or GRMZM2G180458 or GRMZM2G099630 or GRMZM2G145008 or GRMZM2G099630 or GRMZM2G524711 or GRMZM2G099630 or GRMZM2G074208 or GRMZM2G099630 or GRMZM5G846399 or GRMZM2G099630 or GRMZM2G116526 or GRMZM2G099630 or GRMZM2G016546 or GRMZM2G149865 or GRMZM2G454789 or GRMZM2G149865 or GRMZM2G158170 or GRMZM2G149865 or GRMZM2G137366 or GRMZM2G149865 or GRMZM2G180458 or GRMZM2G149865 or GRMZM2G145008 or GRMZM2G149865 or GRMZM2G524711 or GRMZM2G149865 or GRMZM2G074208 or GRMZM2G149865 or GRMZM5G846399 or GRMZM2G149865 or GRMZM2G116526 or GRMZM2G149865 or GRMZM2G016546 or GRMZM2G454789 or GRMZM2G158170 or GRMZM2G454789 or GRMZM2G137366 or GRMZM2G454789 or GRMZM2G180458 or GRMZM2G454789 or GRMZM2G145008 or GRMZM2G454789 or GRMZM2G524711 or GRMZM2G454789 or GRMZM2G074208 or GRMZM2G454789 or GRMZM5G846399 or GRMZM2G454789 or GRMZM2G116526 or GRMZM2G454789 or GRMZM2G016546 or GRMZM2G158170 or GRMZM2G137366 or GRMZM2G158170 or GRMZM2G180458 or GRMZM2G158170 or GRMZM2G145008 or GRMZM2G158170 or GRMZM2G524711 or GRMZM2G158170 or GRMZM2G074208 or GRMZM2G158170 or GRMZM5G846399 or GRMZM2G158170 or GRMZM2G116526 or GRMZM2G158170 or GRMZM2G016546 or GRMZM2G137366 or GRMZM2G180458 or GRMZM2G137366 or GRMZM2G145008 or GRMZM2G137366 or GRMZM2G524711 or GRMZM2G137366 or GRMZM2G074208 or GRMZM2G137366 or GRMZM5G846399 or GRMZM2G137366 or GRMZM2G116526 or GRMZM2G137366 or GRMZM2G016546 or GRMZM2G180458 or GRMZM2G145008 or GRMZM2G180458 or GRMZM2G524711 or GRMZM2G180458 or GRMZM2G074208 or GRMZM2G180458 or GRMZM5G846399 or GRMZM2G180458 or GRMZM2G116526 or GRMZM2G180458 or GRMZM2G016546 or GRMZM2G145008 or GRMZM2G524711 or GRMZM2G145008 or GRMZM2G074208 or GRMZM2G145008 or GRMZM5G846399 or GRMZM2G145008 or GRMZM2G116526 or GRMZM2G145008 or GRMZM2G016546 or GRMZM2G524711 or GRMZM2G074208 or GRMZM2G524711 or GRMZM5G846399 or GRMZM2G524711 or GRMZM2G116526 or GRMZM2G524711 or GRMZM2G016546 or GRMZM2G074208 or GRMZM5G846399 or GRMZM2G074208 or GRMZM2G116526 or GRMZM2G074208 or GRMZM2G016546 or GRMZM5G846399 or GRMZM2G116526 or GRMZM5G846399 or GRMZM2G016546 or GRMZM2G116526 or GRMZM2G016546

1842. MR00527[q]
   Pinocembrin + S-Adenosyl-L-Methionine -> Pinostrobin + Adenosyl-Homo-Cys  (q)

1843. (rev) (MR00865[q]_REV)
   N-Methylnicotinium Ion + Adenosyl-Homo-Cys -> Nicotine + S-Adenosyl-L-Methionine  (q)
   Genes: ss1 or GRMZM2G140179 or ss1 or GRMZM2G043980 or ss1 or GRMZM2G092497 or ss1 or GRMZM2G113400 or ss1 or GRMZM2G000124 or ss1 or GRMZM2G340447 or ss1 or GRMZM2G111224 or ss1 or GRMZM2G434696 or ss1 or GRMZM2G113640 or ss1 or GRMZM2G099630 or ss1 or GRMZM2G149865 or ss1 or GRMZM2G454789 or ss1 or GRMZM2G158170 or ss1 or GRMZM2G137366 or ss1 or GRMZM2G180458 or ss1 or GRMZM2G145008 or ss1 or GRMZM2G524711 or ss1 or GRMZM2G074208 or ss1 or GRMZM5G846399 or ss1 or GRMZM2G116526 or ss1 or GRMZM2G016546 or GRMZM2G140179 or GRMZM2G043980 or GRMZM2G140179 or GRMZM2G092497 or GRMZM2G140179 or GRMZM2G113400 or GRMZM2G140179 or GRMZM2G000124 or GRMZM2G140179 or GRMZM2G340447 or GRMZM2G140179 or GRMZM2G111224 or GRMZM2G140179 or GRMZM2G434696 or GRMZM2G140179 or GRMZM2G113640 or GRMZM2G140179 or GRMZM2G099630 or GRMZM2G140179 or GRMZM2G149865 or GRMZM2G140179 or GRMZM2G454789 or GRMZM2G140179 or GRMZM2G158170 or GRMZM2G140179 or GRMZM2G137366 or GRMZM2G140179 or GRMZM2G180458 or GRMZM2G140179 or GRMZM2G145008 or GRMZM2G140179 or GRMZM2G524711 or GRMZM2G140179 or GRMZM2G074208 or GRMZM2G140179 or GRMZM5G846399 or GRMZM2G140179 or GRMZM2G116526 or GRMZM2G140179 or GRMZM2G016546 or GRMZM2G043980 or GRMZM2G092497 or GRMZM2G043980 or GRMZM2G113400 or GRMZM2G043980 or GRMZM2G000124 or GRMZM2G043980 or GRMZM2G340447 or GRMZM2G043980 or GRMZM2G111224 or GRMZM2G043980 or GRMZM2G434696 or GRMZM2G043980 or GRMZM2G113640 or GRMZM2G043980 or GRMZM2G099630 or GRMZM2G043980 or GRMZM2G149865 or GRMZM2G043980 or GRMZM2G454789 or GRMZM2G043980 or GRMZM2G158170 or GRMZM2G043980 or GRMZM2G137366 or GRMZM2G043980 or GRMZM2G180458 or GRMZM2G043980 or GRMZM2G145008 or GRMZM2G043980 or GRMZM2G524711 or GRMZM2G043980 or GRMZM2G074208 or GRMZM2G043980 or GRMZM5G846399 or GRMZM2G043980 or GRMZM2G116526 or GRMZM2G043980 or GRMZM2G016546 or GRMZM2G092497 or GRMZM2G113400 or GRMZM2G092497 or GRMZM2G000124 or GRMZM2G092497 or GRMZM2G340447 or GRMZM2G092497 or GRMZM2G111224 or GRMZM2G092497 or GRMZM2G434696 or GRMZM2G092497 or GRMZM2G113640 or GRMZM2G092497 or GRMZM2G099630 or GRMZM2G092497 or GRMZM2G149865 or GRMZM2G092497 or GRMZM2G454789 or GRMZM2G092497 or GRMZM2G158170 or GRMZM2G092497 or GRMZM2G137366 or GRMZM2G092497 or GRMZM2G180458 or GRMZM2G092497 or GRMZM2G145008 or GRMZM2G092497 or GRMZM2G524711 or GRMZM2G092497 or GRMZM2G074208 or GRMZM2G092497 or GRMZM5G846399 or GRMZM2G092497 or GRMZM2G116526 or GRMZM2G092497 or GRMZM2G016546 or GRMZM2G113400 or GRMZM2G000124 or GRMZM2G113400 or GRMZM2G340447 or GRMZM2G113400 or GRMZM2G111224 or GRMZM2G113400 or GRMZM2G434696 or GRMZM2G113400 or GRMZM2G113640 or GRMZM2G113400 or GRMZM2G099630 or GRMZM2G113400 or GRMZM2G149865 or GRMZM2G113400 or GRMZM2G454789 or GRMZM2G113400 or GRMZM2G158170 or GRMZM2G113400 or GRMZM2G137366 or GRMZM2G113400 or GRMZM2G180458 or GRMZM2G113400 or GRMZM2G145008 or GRMZM2G113400 or GRMZM2G524711 or GRMZM2G113400 or GRMZM2G074208 or GRMZM2G113400 or GRMZM5G846399 or GRMZM2G113400 or GRMZM2G116526 or GRMZM2G113400 or GRMZM2G016546 or GRMZM2G000124 or GRMZM2G340447 or GRMZM2G000124 or GRMZM2G111224 or GRMZM2G000124 or GRMZM2G434696 or GRMZM2G000124 or GRMZM2G113640 or GRMZM2G000124 or GRMZM2G099630 or GRMZM2G000124 or GRMZM2G149865 or GRMZM2G000124 or GRMZM2G454789 or GRMZM2G000124 or GRMZM2G158170 or GRMZM2G000124 or GRMZM2G137366 or GRMZM2G000124 or GRMZM2G180458 or GRMZM2G000124 or GRMZM2G145008 or GRMZM2G000124 or GRMZM2G524711 or GRMZM2G000124 or GRMZM2G074208 or GRMZM2G000124 or GRMZM5G846399 or GRMZM2G000124 or GRMZM2G116526 or GRMZM2G000124 or GRMZM2G016546 or GRMZM2G340447 or GRMZM2G111224 or GRMZM2G340447 or GRMZM2G434696 or GRMZM2G340447 or GRMZM2G113640 or GRMZM2G340447 or GRMZM2G099630 or GRMZM2G340447 or GRMZM2G149865 or GRMZM2G340447 or GRMZM2G454789 or GRMZM2G340447 or GRMZM2G158170 or GRMZM2G340447 or GRMZM2G137366 or GRMZM2G340447 or GRMZM2G180458 or GRMZM2G340447 or GRMZM2G145008 or GRMZM2G340447 or GRMZM2G524711 or GRMZM2G340447 or GRMZM2G074208 or GRMZM2G340447 or GRMZM5G846399 or GRMZM2G340447 or GRMZM2G116526 or GRMZM2G340447 or GRMZM2G016546 or GRMZM2G111224 or GRMZM2G434696 or GRMZM2G111224 or GRMZM2G113640 or GRMZM2G111224 or GRMZM2G099630 or GRMZM2G111224 or GRMZM2G149865 or GRMZM2G111224 or GRMZM2G454789 or GRMZM2G111224 or GRMZM2G158170 or GRMZM2G111224 or GRMZM2G137366 or GRMZM2G111224 or GRMZM2G180458 or GRMZM2G111224 or GRMZM2G145008 or GRMZM2G111224 or GRMZM2G524711 or GRMZM2G111224 or GRMZM2G074208 or GRMZM2G111224 or GRMZM5G846399 or GRMZM2G111224 or GRMZM2G116526 or GRMZM2G111224 or GRMZM2G016546 or GRMZM2G434696 or GRMZM2G113640 or GRMZM2G434696 or GRMZM2G099630 or GRMZM2G434696 or GRMZM2G149865 or GRMZM2G434696 or GRMZM2G454789 or GRMZM2G434696 or GRMZM2G158170 or GRMZM2G434696 or GRMZM2G137366 or GRMZM2G434696 or GRMZM2G180458 or GRMZM2G434696 or GRMZM2G145008 or GRMZM2G434696 or GRMZM2G524711 or GRMZM2G434696 or GRMZM2G074208 or GRMZM2G434696 or GRMZM5G846399 or GRMZM2G434696 or GRMZM2G116526 or GRMZM2G434696 or GRMZM2G016546 or GRMZM2G113640 or GRMZM2G099630 or GRMZM2G113640 or GRMZM2G149865 or GRMZM2G113640 or GRMZM2G454789 or GRMZM2G113640 or GRMZM2G158170 or GRMZM2G113640 or GRMZM2G137366 or GRMZM2G113640 or GRMZM2G180458 or GRMZM2G113640 or GRMZM2G145008 or GRMZM2G113640 or GRMZM2G524711 or GRMZM2G113640 or GRMZM2G074208 or GRMZM2G113640 or GRMZM5G846399 or GRMZM2G113640 or GRMZM2G116526 or GRMZM2G113640 or GRMZM2G016546 or GRMZM2G099630 or GRMZM2G149865 or GRMZM2G099630 or GRMZM2G454789 or GRMZM2G099630 or GRMZM2G158170 or GRMZM2G099630 or GRMZM2G137366 or GRMZM2G099630 or GRMZM2G180458 or GRMZM2G099630 or GRMZM2G145008 or GRMZM2G099630 or GRMZM2G524711 or GRMZM2G099630 or GRMZM2G074208 or GRMZM2G099630 or GRMZM5G846399 or GRMZM2G099630 or GRMZM2G116526 or GRMZM2G099630 or GRMZM2G016546 or GRMZM2G149865 or GRMZM2G454789 or GRMZM2G149865 or GRMZM2G158170 or GRMZM2G149865 or GRMZM2G137366 or GRMZM2G149865 or GRMZM2G180458 or GRMZM2G149865 or GRMZM2G145008 or GRMZM2G149865 or GRMZM2G524711 or GRMZM2G149865 or GRMZM2G074208 or GRMZM2G149865 or GRMZM5G846399 or GRMZM2G149865 or GRMZM2G116526 or GRMZM2G149865 or GRMZM2G016546 or GRMZM2G454789 or GRMZM2G158170 or GRMZM2G454789 or GRMZM2G137366 or GRMZM2G454789 or GRMZM2G180458 or GRMZM2G454789 or GRMZM2G145008 or GRMZM2G454789 or GRMZM2G524711 or GRMZM2G454789 or GRMZM2G074208 or GRMZM2G454789 or GRMZM5G846399 or GRMZM2G454789 or GRMZM2G116526 or GRMZM2G454789 or GRMZM2G016546 or GRMZM2G158170 or GRMZM2G137366 or GRMZM2G158170 or GRMZM2G180458 or GRMZM2G158170 or GRMZM2G145008 or GRMZM2G158170 or GRMZM2G524711 or GRMZM2G158170 or GRMZM2G074208 or GRMZM2G158170 or GRMZM5G846399 or GRMZM2G158170 or GRMZM2G116526 or GRMZM2G158170 or GRMZM2G016546 or GRMZM2G137366 or GRMZM2G180458 or GRMZM2G137366 or GRMZM2G145008 or GRMZM2G137366 or GRMZM2G524711 or GRMZM2G137366 or GRMZM2G074208 or GRMZM2G137366 or GRMZM5G846399 or GRMZM2G137366 or GRMZM2G116526 or GRMZM2G137366 or GRMZM2G016546 or GRMZM2G180458 or GRMZM2G145008 or GRMZM2G180458 or GRMZM2G524711 or GRMZM2G180458 or GRMZM2G074208 or GRMZM2G180458 or GRMZM5G846399 or GRMZM2G180458 or GRMZM2G116526 or GRMZM2G180458 or GRMZM2G016546 or GRMZM2G145008 or GRMZM2G524711 or GRMZM2G145008 or GRMZM2G074208 or GRMZM2G145008 or GRMZM5G846399 or GRMZM2G145008 or GRMZM2G116526 or GRMZM2G145008 or GRMZM2G016546 or GRMZM2G524711 or GRMZM2G074208 or GRMZM2G524711 or GRMZM5G846399 or GRMZM2G524711 or GRMZM2G116526 or GRMZM2G524711 or GRMZM2G016546 or GRMZM2G074208 or GRMZM5G846399 or GRMZM2G074208 or GRMZM2G116526 or GRMZM2G074208 or GRMZM2G016546 or GRMZM5G846399 or GRMZM2G116526 or GRMZM5G846399 or GRMZM2G016546 or GRMZM2G116526 or GRMZM2G016546

1844. MR00921[q]
   5-Phosphoribosyl-5-Aminoimidazole + S-Adenosyl-L-Methionine -> Carbon-Monoxide + Carboxyl-Group + 5'-Deoxyadenosine + 4-Amino-2-Methyl-5-Phosphomethylpyrimidine + 3 H+ + L-Methionine  (q)

1845. Formyl-L-methionyl peptide amidohydrolase (rev) (R05635[q]_REV)
   Methionyl Peptide + Carboxyl-Group -> Formyl-L-Methionyl Peptide + H2O  (q)
   Genes: GRMZM2G179693

1846. Formyl-L-methionyl peptide amidohydrolase (fwd) (R05635[q]_FWD)
   Formyl-L-Methionyl Peptide + H2O -> Methionyl Peptide + Carboxyl-Group  (q)
   Genes: GRMZM2G179693

1847. MR00187[q]
   L-Methionine + Met-tRNAs + H+ + ATP -> Charged-Met-tRNAs + Diphosphate + AMP  (q)
   Genes: GRMZM2G438602 or GRMZM2G106974 or GRMZM2G438602 or GRMZM2G021170 or GRMZM2G438602 or GRMZM2G348666 or GRMZM2G438602 or GRMZM2G143450 or GRMZM2G438602 or GRMZM2G566786 or GRMZM2G438602 or GRMZM5G858471 or GRMZM2G438602 or GRMZM2G158627 or GRMZM2G438602 or GRMZM2G013773 or GRMZM2G438602 or GRMZM2G166713 or GRMZM2G438602 or GRMZM2G117870 or GRMZM2G438602 or GRMZM5G871297 or GRMZM2G438602 or GRMZM2G029055 or GRMZM2G438602 or GRMZM2G099628 or GRMZM2G106974 or GRMZM2G021170 or GRMZM2G106974 or GRMZM2G348666 or GRMZM2G106974 or GRMZM2G143450 or GRMZM2G106974 or GRMZM2G566786 or GRMZM2G106974 or GRMZM5G858471 or GRMZM2G106974 or GRMZM2G158627 or GRMZM2G106974 or GRMZM2G013773 or GRMZM2G106974 or GRMZM2G166713 or GRMZM2G106974 or GRMZM2G117870 or GRMZM2G106974 or GRMZM5G871297 or GRMZM2G106974 or GRMZM2G029055 or GRMZM2G106974 or GRMZM2G099628 or GRMZM2G021170 or GRMZM2G348666 or GRMZM2G021170 or GRMZM2G143450 or GRMZM2G021170 or GRMZM2G566786 or GRMZM2G021170 or GRMZM5G858471 or GRMZM2G021170 or GRMZM2G158627 or GRMZM2G021170 or GRMZM2G013773 or GRMZM2G021170 or GRMZM2G166713 or GRMZM2G021170 or GRMZM2G117870 or GRMZM2G021170 or GRMZM5G871297 or GRMZM2G021170 or GRMZM2G029055 or GRMZM2G021170 or GRMZM2G099628 or GRMZM2G348666 or GRMZM2G143450 or GRMZM2G348666 or GRMZM2G566786 or GRMZM2G348666 or GRMZM5G858471 or GRMZM2G348666 or GRMZM2G158627 or GRMZM2G348666 or GRMZM2G013773 or GRMZM2G348666 or GRMZM2G166713 or GRMZM2G348666 or GRMZM2G117870 or GRMZM2G348666 or GRMZM5G871297 or GRMZM2G348666 or GRMZM2G029055 or GRMZM2G348666 or GRMZM2G099628 or GRMZM2G143450 or GRMZM2G566786 or GRMZM2G143450 or GRMZM5G858471 or GRMZM2G143450 or GRMZM2G158627 or GRMZM2G143450 or GRMZM2G013773 or GRMZM2G143450 or GRMZM2G166713 or GRMZM2G143450 or GRMZM2G117870 or GRMZM2G143450 or GRMZM5G871297 or GRMZM2G143450 or GRMZM2G029055 or GRMZM2G143450 or GRMZM2G099628 or GRMZM2G566786 or GRMZM5G858471 or GRMZM2G566786 or GRMZM2G158627 or GRMZM2G566786 or GRMZM2G013773 or GRMZM2G566786 or GRMZM2G166713 or GRMZM2G566786 or GRMZM2G117870 or GRMZM2G566786 or GRMZM5G871297 or GRMZM2G566786 or GRMZM2G029055 or GRMZM2G566786 or GRMZM2G099628 or GRMZM5G858471 or GRMZM2G158627 or GRMZM5G858471 or GRMZM2G013773 or GRMZM5G858471 or GRMZM2G166713 or GRMZM5G858471 or GRMZM2G117870 or GRMZM5G858471 or GRMZM5G871297 or GRMZM5G858471 or GRMZM2G029055 or GRMZM5G858471 or GRMZM2G099628 or GRMZM2G158627 or GRMZM2G013773 or GRMZM2G158627 or GRMZM2G166713 or GRMZM2G158627 or GRMZM2G117870 or GRMZM2G158627 or GRMZM5G871297 or GRMZM2G158627 or GRMZM2G029055 or GRMZM2G158627 or GRMZM2G099628 or GRMZM2G013773 or GRMZM2G166713 or GRMZM2G013773 or GRMZM2G117870 or GRMZM2G013773 or GRMZM5G871297 or GRMZM2G013773 or GRMZM2G029055 or GRMZM2G013773 or GRMZM2G099628 or GRMZM2G166713 or GRMZM2G117870 or GRMZM2G166713 or GRMZM5G871297 or GRMZM2G166713 or GRMZM2G029055 or GRMZM2G166713 or GRMZM2G099628 or GRMZM2G117870 or GRMZM5G871297 or GRMZM2G117870 or GRMZM2G029055 or GRMZM2G117870 or GRMZM2G099628 or GRMZM5G871297 or GRMZM2G029055 or GRMZM5G871297 or GRMZM2G099628 or GRMZM2G029055 or GRMZM2G099628

1848. L-methionine thioredoxin-disulfide S-oxidoreductase (fwd) (R07606[q]_FWD)
   H2O + Ox-Thioredoxin + L-Methionine -> L-Methionine (S)-S-Oxide + Red-Thioredoxin  (q)
   Genes: GRMZM2G052666

1849. MR00011_mod[q]
   Red-Thioredoxin + 3'-Phosphoadenylyl Sulfate -> Ox-Thioredoxin + Sulfite + 3-5-ADP  (q)
   Genes: aprl9

1850. Adenosine 3',5'-bisphosphate 3'-phosphohydrolase (fwd) (R00188[q]_FWD)
   H2O + 3-5-ADP -> Orthophosphate + AMP  (q)
   Genes: GRMZM2G088974 or dnp1 or GRMZM2G088974 or GRMZM2G108364 or dnp1 or GRMZM2G108364

1851. (fwd) (R00864[q]_FWD)
   Sulfur + Sulfite -> S2O3  (q)

1852. O3-acetyl-L-serine thiosulfate 2-amino-2-carboxyethyltransferase (reducing, L-cysteine-forming)|O3-acetyl-L-serine acetate-lyase (thiosulfate-reducing, L-cysteine-forming) (R04859[q])
   Red-Thioredoxin + H+ + Acetylserine + S2O3 -> Ox-Thioredoxin + Sulfite + Cys + Acet  (q)
   Genes: GRMZM2G133359 or GRMZM2G362803 or GRMZM2G133359 or GRMZM2G036708 or GRMZM2G133359 or GRMZM2G082185 or GRMZM2G362803 or GRMZM2G036708 or GRMZM2G362803 or GRMZM2G082185 or GRMZM2G036708 or GRMZM2G082185

1853. MR00130[q]
   O-Phospho-L-Homoserine + Cys -> L-Cystathionine + Orthophosphate  (q)

1854. MR00873[q]
   Gly + NAD + Cys -> Niacinamide + Cpdqt-400  (q)

1855. MR00874[q]
   Cpdqt-400 -> 4-Methyl-5-(2-Phosphoethyl)-Thiazole + AMP  (q)

1856. (rev) (MR00748[q]_REV)
   Alcohol + H2O + Ox-Thioredoxin -> Alkyl-Hydro-Peroxides + Red-Thioredoxin  (q)
   Genes: GRMZM2G129761 or GRMZM2G012276 or GRMZM2G129761 or GRMZM5G864335 or GRMZM2G129761 or GRMZM2G139680 or GRMZM2G012276 or GRMZM5G864335 or GRMZM2G012276 or GRMZM2G139680 or GRMZM5G864335 or GRMZM2G139680

1857. acetyl-phosphate ammonia thioredoxin disulfide oxidoreductase(glycine-forming) (R07226[q])
   Red-Thioredoxin + Orthophosphate + Gly -> H2O + Ox-Thioredoxin + Ammonia + Acetyl Phosphate  (q)

1858. peptide-L-methionine thioredoxin-disulfide S-oxidoreductase [L-methionine (S)-S-oxide-forming] (fwd) (R04120[q]_FWD)
   Peptide-L-Methionine + H2O + Ox-Thioredoxin -> Peptide-L-Methionine (S)-S-Oxide + Red-Thioredoxin  (q)
   Genes: GRMZM2G052666

1859. (fwd) (MR00748[q]_FWD)
   Alkyl-Hydro-Peroxides + Red-Thioredoxin -> Alcohol + H2O + Ox-Thioredoxin  (q)
   Genes: GRMZM2G129761 or GRMZM2G012276 or GRMZM2G129761 or GRMZM5G864335 or GRMZM2G129761 or GRMZM2G139680 or GRMZM2G012276 or GRMZM5G864335 or GRMZM2G012276 or GRMZM2G139680 or GRMZM5G864335 or GRMZM2G139680

1860. ferredoxin thioredoxin disulfide oxidoreductase (fwd) (R09502[q]_FWD)
   Ox-Thioredoxin + 2 Reduced Ferredoxin -> Red-Thioredoxin + 2 H+ + 2 Oxidized Ferredoxin  (q)
   Genes: (GRMZM2G139803 and GRMZM2G122793) or GRMZM2G157458 or GRMZM2G026656

1861. hydrogen ferredoxin oxidoreductase|reduced ferredoxin H+ oxidoreductase (rev) (R00019[q]_REV)
   2 Oxidized Ferredoxin + Hydrogen -> 2 Reduced Ferredoxin + 2 H+  (q)
   Genes: GRMZM2G171998

1862. hydrogen ferredoxin oxidoreductase|reduced ferredoxin H+ oxidoreductase (fwd) (R00019[q]_FWD)
   2 Reduced Ferredoxin + 2 H+ -> 2 Oxidized Ferredoxin + Hydrogen  (q)
   Genes: GRMZM2G171998

1863. Hydrogen-sulfide ferredoxin oxidoreductase (fwd) (R03600[q]_FWD)
   3 H2O + 6 Oxidized Ferredoxin + Hydrogen Selenide -> Selenite + 8 H+ + 6 Reduced Ferredoxin  (q)
   Genes: GRMZM2G090338

1864. Hydrogen-sulfide ferredoxin oxidoreductase (rev) (R03600[q]_REV)
   Selenite + 8 H+ + 6 Reduced Ferredoxin -> 3 H2O + 6 Oxidized Ferredoxin + Hydrogen Selenide  (q)
   Genes: GRMZM2G090338

1865. ferredoxin thioredoxin disulfide oxidoreductase (rev) (R09502[q]_REV)
   Red-Thioredoxin + 2 H+ + 2 Oxidized Ferredoxin -> Ox-Thioredoxin + 2 Reduced Ferredoxin  (q)
   Genes: (GRMZM2G139803 and GRMZM2G122793) or GRMZM2G157458 or GRMZM2G026656

1866. peptide-L-methionine thioredoxin-disulfide S-oxidoreductase [L-methionine (S)-S-oxide-forming] (rev) (R04120[q]_REV)
   Peptide-L-Methionine (S)-S-Oxide + Red-Thioredoxin -> Peptide-L-Methionine + H2O + Ox-Thioredoxin  (q)
   Genes: GRMZM2G052666

1867. L-methionine thioredoxin-disulfide S-oxidoreductase (rev) (R07606[q]_REV)
   L-Methionine (S)-S-Oxide + Red-Thioredoxin -> H2O + Ox-Thioredoxin + L-Methionine  (q)
   Genes: GRMZM2G052666

1868. (rev) (R00864[q]_REV)
   S2O3 -> Sulfur + Sulfite  (q)

1869. S-Adenosyl-L-methionine hydrolase (R00175[q])
   H2O + S-Adenosyl-L-Methionine -> Homo-Ser + 5-Methylthioadenosine  (q)